De Novo Triacylglycerol Biosynthesis TG(20:0/19:0/a-15:0) (SMP0033761, PW034663)

Organism: Homo sapiens
Category: Metabolite Pathway / Metabolic

Summary:
A triglyceride (TG, triacylglycerol, TAG, or triacylglyceride) is an ester derived from glycerol and three fatty acids. Triglycerides are the main constituents of body fat in humans and other animals, as well as vegetable fat. They are also present in the blood to enable the bidirectional transference of adipose fat and blood glucose from the liver, and are a major component of human skin oils. (Wikipedia) De novo biosynthesis of triglycerides is also known as the phosphatidic acid pathway, and it is mainly associated with the liver and adipose tissue. All membrane-localized enzymes are coloured dark green in the image. First, dihydroxyacetone phosphate (or glycerone phosphate) from glycolysis is used by the cytosolic enzyme glycerol-3-phosphate dehydrogenase [NAD(+)] to synthesize sn-glycerol 3-phosphate. Second, the mitochondrial outer membrane enzyme glycerol-3-phosphate acyltransferase esterifies an acyl-group to the sn-1 position of sn-glycerol 3-phosphate to form 1-acyl-sn-glycerol 3-phosphate (lysophosphatidic acid or LPA). The next three steps are localized to the endoplasmic reticulum membrane. The enzyme 1-acyl-sn-glycerol-3-phosphate acyltransferase converts LPA into phosphatidic acid (1,2-diacyl-sn-glycerol 3-phosphate) by esterifying an acyl-group to the sn-2 position of the glycerol backbone. Next, magnesium-dependent phosphatidate phosphatase catalyzes the conversion of phosphatidic acid into diacylglycerol. Last, the enzyme diacylglycerol O-acyltransferase synthesizes triacylglycerol from diacylglycerol and a fatty acyl-CoA.

Reactions and transport:
1. NADH + Dihydroxyacetone phosphate + Hydrogen Ion => NAD + Glycerol 3-phosphate; enzyme: Glycerol-3-phosphate dehydrogenase [NAD(+)], cytoplasmic (GPD1)
2. Eicosanoyl-CoA + Glycerol 3-phosphate => Coenzyme A + LPA(20:0/0:0); enzyme: Glycerol-3-phosphate acyltransferase 1, mitochondrial (GPAM)
3. LPA(20:0/0:0) + Nonadecanoyl-CoA => Coenzyme A + PA(20:0/19:0); enzyme: 1-acyl-sn-glycerol-3-phosphate acyltransferase alpha (AGPAT1)
4. Water + PA(20:0/19:0) => DG(20:0/19:0/0:0) + Phosphate; enzyme: Phosphatidate phosphatase LPIN1 (LPIN1)
5. DG(20:0/19:0/0:0) + Anteisopentadecanoyl-CoA => TG(20:0/19:0/a-15:0) + Coenzyme A; enzyme: Diacylglycerol O-acyltransferase 1 (DGAT1)

Linked pathways:
Glycolysis via Dihydroxyacetone phosphate

Proteins:
Glycerol-3-phosphate acyltransferase 1, mitochondrial (GPAM, Q9HCL2); Glycerol-3-phosphate dehydrogenase [NAD(+)], cytoplasmic (GPD1, P21695); 1-acyl-sn-glycerol-3-phosphate acyltransferase alpha (AGPAT1, Q99943); Diacylglycerol O-acyltransferase 1 (DGAT1, O75907); Phosphatidate phosphatase LPIN1 (LPIN1, Q14693)

Metabolites:
Anteisopentadecanoyl-CoA; Coenzyme A; DG(20:0/19:0/0:0); Dihydroxyacetone phosphate; Eicosanoyl-CoA; Glycerol 3-phosphate; Hydrogen Ion; LPA(20:0/0:0); NAD; NADH; Nonadecanoyl-CoA; PA(20:0/19:0); Phosphate; TG(20:0/19:0/a-15:0); Water

References:
PMID 18238778, PMID 21873652, PMID 16214399, PMID 8944226, PMID 24549054, PMID 7772607, PMID 14702039, PMID 17974005